One subsystem of bin59.mdl (vicru93/Community-scale-metabolic-modelling-in-AD), a genome-scale metabolic model of an organism or community that the file does not name: 12 reactions and 2 genes.
The model file names no subsystems; reactions are grouped by the subsystem or pathway that their identifiers have in BiGG, VMH, KEGG or MetaCyc, so a group may be only a fragment of its pathway.

1. (R)-3-Hydroxytetradecanoly-[acyl-carrier-protein]:UDP-N-acetyl-glucosamine 3-O-(3-hydroxytetradecanoyl)transferase, EC 2.3.1.129
   UDP-N-acetylglucosamine + H+ + HMA => UDP-3-O-(beta-hydroxymyristoyl)-N-acetylglucosamine + ACP  (cytosol)
   Genes: bin59.fa_assembly.RAST.CDS.5_mRNA and bin59.fa_assembly.RAST.CDS.5
   Rhea 13926, 13928; KEGG R04567; MetaNetX MNXR105028

2. UDP-3-O-[(3R)-3-hydroxymyristoyl]-N-acetylglucosamine amidohydrolase, EC 3.5.1.108
   H2O + UDP-3-O-(beta-hydroxymyristoyl)-N-acetylglucosamine => Acetate + UDP-3-O-(beta-hydroxymyristoyl)-D-glucosamine  (cytosol)
   Rhea 25212, 25210; KEGG R04587; MetaNetX MNXR138918, MNXR142041

3. (3R)-3-hydroxymyristoyl-[acyl-carrier protein]:UDP-3-O-[(3R)-3-hydroxymyristoyl]-alpha-D-glucosamine N-acetyltransferase, EC 2.3.1.191
   UDP-3-O-(beta-hydroxymyristoyl)-D-glucosamine + HMA => UDP-2,3-bis(3-hydroxytetradecanoyl)glucosamine + ACP  (cytosol)
   Rhea 17820, 17818; KEGG R04550; MetaNetX MNXR142219, MNXR105007

4. UDP-2,3-bis(3-hydroxytetradecanoyl)glucosamine:2,3-bis-(3-hydroxytetradecanoyl)-alpha-D-glucosaminyl-1-phosphate 2,3-bis(3-hydroxytetradecanoyl)-glucosaminyltransferase, EC 2.4.1.182
   UDP-2,3-bis(3-hydroxytetradecanoyl)glucosamine + Lipid X => UDP + Lipid A disaccharide  (cytosol)
   Rhea 22669, 22671; KEGG R04606; MetaNetX MNXR101119

5. ATP:2,3,2',3'-tetrakis(3-hydroxytetradecanoyl)-D-glucosaminyl-beta-D-1,6-glucosaminyl-alpha-phosphate 4-O'-phosphotransferase, EC 2.7.1.130
   Lipid A disaccharide + ATP => Lipid IV(A) + ADP + H+  (cytosol)
   Rhea 20703, 20701; KEGG R04657; MetaNetX MNXR104762

6. CMP-3-deoxy-D-manno-oct-2-ulosonate:lipid IVA 3-deoxy-D-manno-oct-2-ulosonate transferase, EC 2.4.99.12
   CMP-KDO + Lipid IV(A) => CMP + H+ + KDO-lipid IV(A)  (cytosol)
   Rhea 28067, 28069; KEGG R04658; MetaNetX MNXR101683

7. CMP-3-deoxy-D-manno-oct-2-ulosonate:(KDO)-lipid IVA 3-deoxy-D-manno-oct-2-ulosonate transferase, EC 2.4.99.13
   KDO-lipid IV(A) + CMP-KDO => CMP + H+ + kdo2-lipid iva  (cytosol)
   Rhea 28065, 28063; KEGG R06285, R05074; MetaNetX MNXR101684

8. Endotoxin Synthesis (lauroyl transferase), EC 2.3.1.-, 2.3.1.241
   kdo2-lipid iva + Dodecanoyl-ACP => Lauroyl-KDO2-lipid IV(A) + ACP  (cytosol)
   Rhea 28443, 28445; KEGG R05146; MetaNetX MNXR109353, MNXR116017

9. UDP-2,3-bis[(3R)-3-hydroxymyristoyl]-alpha-D-glucosamine 2,3-bis[(3R)-3-hydroxymyristoyl]-beta-D-glucosaminyl 1-phosphate phosphohydrolase, EC 3.6.1.54
   H2O + UDP-2,3-bis(3-hydroxytetradecanoyl)glucosamine => 2 H+ + UMP + Lipid X  (cytosol)
   Rhea 25216, 25214; KEGG R04549; MetaNetX MNXR105170

10. phosphoenolpyruvate:D-arabinose-5-phosphate C-(1-carboxyvinyl)transferase (phosphate-hydrolysing, 2-carboxy-2-oxoethyl-forming), EC 4.1.2.16, 2.5.1.55
   H2O + Phosphoenolpyruvate + D-Arabinose5-phosphate => 3-Deoxy-D-manno-octulosonate8-phosphate + Phosphate  (cytosol)
   Rhea 14056, 14054; KEGG R03254; MetaNetX MNXR100934

11. 3-Deoxy-D-manno-octulosonate-8-phosphate 8-phosphohydrolase, EC 3.1.3.45
   H2O + 3-Deoxy-D-manno-octulosonate8-phosphate => KDO + Phosphate  (cytosol)
   Rhea 11503, 11501; KEGG R03350; MetaNetX MNXR100933, MNXR108110

12. CTP:3-deoxy-D-manno-octulosonate cytidylyltransferase, EC 2.7.7.38
   CTP + KDO => CMP-KDO + PPi + H+  (cytosol)
   Rhea 23449, 23451; KEGG R03351; MetaNetX MNXR108111

Genes: bin59.fa_assembly.RAST.CDS.5_mRNA, bin59.fa_assembly.RAST.CDS.5

Subsystem: Lipopolysaccharide biosynthesis